One subsystem of P3_B12 (Mvgnu/glyclact), a genome-scale metabolic model of an organism or community that the file does not name: 13 reactions and 10 genes.
The model file names no subsystems; reactions are grouped by the subsystem or pathway that their identifiers have in BiGG, VMH, KEGG or MetaCyc, so a group may be only a fragment of its pathway.

reaction | equation | compartment | EC | gene rule | PMID
AADb | Acetate + ATP ⇌ Acetyl-adenylate + Diphosphate | cytosol | - | - | -
AADa | Acetyl-adenylate + CoA ⇌ Acetyl-CoA + AMP | cytosol | - | - | -
Acetaldehyde dehydrogenase (acetylating) | Acetaldehyde + CoA + NAD+ ⇌ Acetyl-CoA + H+ + NADH | cytosol | 1.2.1.10 | FGFGBCHD_02454 | -
Phosphotransacetylase | Acetyl-CoA + Phosphate ⇌ Acetyl phosphate + CoA | cytosol | 2.3.1.8 | FGFGBCHD_00913 | -
Acetate kinase | Acetate + ATP ⇌ Acetyl phosphate + ADP | cytosol | 2.7.2.1, 2.7.2.15 | FGFGBCHD_01768 or FGFGBCHD_01769 | -
Alcohol dehydrogenase (L-lactaldehyde) | L-Lactaldehyde + NAD+ ⇌ H+ + Methylglyoxal + NADH | cytosol | 1.1.1.21, 1.1.1.6, 1.1.1.78 | - | -
Alcohol dehydrogenase (ethanol) | Ethanol + NAD+ ⇌ Acetaldehyde + H+ + NADH | cytosol | 1.1.1.1, 1.1.1.71 | FGFGBCHD_01401 or FGFGBCHD_02454 | -
Aldose reductase (acetol) | Acetol cytosol + H+ + NADPH → (S)-Propane-1,2-diol + NADP+ | cytosol | - | - | -
ITPOXAL | CO2 + IDP + Phosphoenolpyruvate → ITP + Oxaloacetate | cytosol | - | - | -
Sodium transport out via ABC system | ATP [cytosol] + H2O [cytosol] + Sodium [cytosol] → ADP [cytosol] + H+ [cytosol] + Sodium [extracellular space] + Phosphate [cytosol] | several | 3.6.3.15, 3.6.3.7 | FGFGBCHD_01033 | -
Pyruvate formate lyase | CoA + Pyruvate → Acetyl-CoA + Formate | cytosol | 2.3.1.54 | FGFGBCHD_01074 and FGFGBCHD_01951 | -
Pyruvate decarboxylase | H+ + Pyruvate → Acetaldehyde + CO2 | cytosol | 4.1.1.1 | FGFGBCHD_01200 | -
Pyruvate oxidase | H+ + O2 + Phosphate + Pyruvate → Acetyl phosphate + CO2 + Hydrogen peroxide | cytosol | - | FGFGBCHD_02099 | -

Subsystem: Pyruvate metabolism